CoA synthesis in Leuconostoc lactis KACC 91922
Subsystem of AGORA2 Leuconostoc lactis KACC 91922, a genome-scale metabolic model of Leuconostoc lactis KACC 91922, version 2.01. It holds 11 reactions and 8 genes.
Reactions are grouped by the subsystem they have in other AGORA2 strains.

reaction | equation | compartment | EC | gene rule | PMID
ACPS1: acyl-carrier protein synthase | apoprotein + Coenzyme A -> acyl carrier protein + proton + adenosine 3,5-bismonophosphate(4-) | cytoplasm | 2.7.8.7 | g.241841.CDS.1236 | -
PNTK: Pantothenate Kinase | ATP + (R)-Pantothenate -> D-4-Phosphopantothenate + ADP + proton | cytoplasm | 2.7.1.33 | g.241841.CDS.1563 or g.241841.CDS.1563 | -
PPNCL3: Phosphopantothenate-Cysteine Ligase | D-4-Phosphopantothenate + ATP + L-cysteine -> N-((R)-4-Phosphopantothenoyl)-L-cysteine + AMP + proton + Diphosphate | cytoplasm | 6.3.2.-, 6.3.2.5 | g.241841.CDS.233 | -
PPCDC: Phosphopantothenoylcysteine Decarboxylase | N-((R)-4-Phosphopantothenoyl)-L-cysteine + proton -> Carbon dioxide + Pantetheine 4-phosphate | cytoplasm | 4.1.1.36 | g.241841.CDS.233 and g.241841.CDS.233 | -
PTPAT: Phosphopantetheine Adenylyltransferase (Ec 2.7.7.3) | ATP + proton + Pantetheine 4-phosphate -> Dephospho-CoA + Diphosphate | cytoplasm | - | g.241841.CDS.387 | -
DPCOAK: Dephospho Coenzyme A Kinase | ATP + Dephospho-CoA -> ADP + Coenzyme A + proton | cytoplasm | 2.7.1.24 | g.241841.CDS.1628 | -
r0578: ATP:Pantothenate 4-Phosphotransferase | ATP + pantetheine <-> ADP + proton + Pantetheine 4-phosphate | cytoplasm | 2.7.1.33 | g.241841.CDS.1563 | -
r0671: (R)-4-Phosphopantothenate:L-Cysteine Ligase Ec:6.3.2.5 | D-4-Phosphopantothenate + CTP + L-cysteine -> N-((R)-4-Phosphopantothenoyl)-L-cysteine + CMP + proton + Diphosphate | cytoplasm | 6.3.2.5 | g.241841.CDS.233 | -
2DHPL: 2 dehydropantoate formaldehyde lyase 3 methyl 2 oxobutanoate forming | 2-Dehydropantoate <-> 3-methyl-2-oxobutanoate + formaldehyde | cytoplasm | - | g.241841.CDS.118 | -
MOHMT: 3-methyl-2-oxobutanoate hydroxymethyltransferase | 3-methyl-2-oxobutanoate + Water + 5,10-Methylenetetrahydrofolate -> 2-Dehydropantoate + 5,6,7,8-Tetrahydrofolate | cytoplasm | 2.1.2.11 | g.241841.CDS.118 | -
DPRr: 2 dehydropantoate 2 reductase | 2-Dehydropantoate + proton + Nicotinamide adenine dinucleotide phosphate - reduced <-> Nicotinamide adenine dinucleotide phosphate + (R)-Pantoate | cytoplasm | 1.1.1.169 | g.241841.CDS.1168 or g.241841.CDS.274 or g.241841.CDS.1168 or g.241841.CDS.274 | -